SRR9206247.asm1 (Gibbons-Lab/2021_microbiome_course_data): Lysine biosynthesis
Organism: an organism or community that the file does not name
5 reactions and 4 genes.
The model file names no subsystems; reactions are grouped by the subsystem or pathway that their identifiers have in BiGG, VMH, KEGG or MetaCyc, so a group may be only a fragment of its pathway.

reaction | equation | compartment | EC | gene rule | PMID
DHDPRx_r: Dihydrodipicolinate reductase (NADH) reversible | 2,3-Dihydrodipicolinate + H+ + Nicotinamide adenine dinucleotide - reduced -> Nicotinamide adenine dinucleotide + 2,3,4,5-Tetrahydrodipicolinate | cytosol | 1.3.1.26 | k141_7_16 | -
THPAT: L-2,3,4,5-tetrahydrodipicolinate N2-acetyltransferase | Acetyl-CoA + H2O + 2,3,4,5-Tetrahydrodipicolinate <-> Coenzyme A + N-Acetyl-L-2-amino-6-oxopimelate | cytosol | 2.3.1.-, 2.3.1.89 | k141_107_36 | -
ADAPAT: E N-acetyl-L,L-diaminopimelate aminotransferase | L-Glutamate + N-Acetyl-L-2-amino-6-oxopimelate <-> 2-Oxoglutarate + N6-Acetyl-LL-2,6-diaminoheptanedioate | cytosol | 2.6.1.- | k141_117_196 | -
AACT | Acetyl-CoA + 2-Oxoglutarate + H2O + 2 H+ <-> Coenzyme A + 2 Hydroxybutane 1 2 4 tricarboxylate C7H7O7 | cytosol | - | k141_9_2 | -
HICITD | Homoisocitrate C7H7O7 + Nicotinamide adenine dinucleotide <-> 2 Oxoadipate + CO2 + 3 H+ + Nicotinamide adenine dinucleotide - reduced | cytosol | - | k141_9_2 | -

Genes: k141_9_2, k141_117_196, k141_7_16, k141_107_36